Pathway: Propanoate metabolism - Azospirillum sp. B510
KEGG pathway azl00640
Organism: Azospirillum sp. B510 (Prokaryotes > Bacteria > Alphaproteobacteria > Azospirillum)
Genes are placed on KEGG's reference pathway by orthology. The organism may not use every step.
Only part of this genome's gene assignments is listed here.
Class: Metabolism > Carbohydrate metabolism

[Propanoyl-CoA metabolism, propanoyl-CoA => succinyl-CoA (module M00741, complete in this genome)]
Step 1: Propanoyl-CoA => (S)-Methylmalonyl-CoA. ATP + Propanoyl-CoA + HCO3- <=> ADP + Orthophosphate + (S)-Methylmalonyl-CoA (R01859, EC 6.4.1.3). Catalysed by propionyl-CoA carboxylase alpha subunit: pccA (AZL_c04770); propionyl-CoA carboxylase beta subunit: pccB (AZL_c04780).
Step 2: (S)-Methylmalonyl-CoA <=> (R)-Methylmalonyl-CoA. (R)-Methylmalonyl-CoA <=> (S)-Methylmalonyl-CoA (R02765, EC 5.1.99.1). Catalysed by methylmalonyl-CoA/ethylmalonyl-CoA epimerase: AZL_021310.
Step 3: (R)-Methylmalonyl-CoA <=> Succinyl-CoA (R00833, EC 5.4.99.2). Catalysed by methylmalonyl-CoA mutase: mcmA1 (AZL_c04760).

[Further reactions]
* Propanoyl-CoA <=> Propenoyl-CoA. Electron-transferring flavoprotein + Propanoyl-CoA <=> Reduced electron-transferring flavoprotein + Propenoyl-CoA (R04432, EC 1.3.8.1). Catalysed by butyryl-CoA dehydrogenase: AZL_a02250.
* Propenoyl-CoA <=> 3-Hydroxypropionyl-CoA. 3-Hydroxypropionyl-CoA <=> Propenoyl-CoA + H2O (R03045, EC 4.2.1.17). Catalysed by enoyl-CoA hydratase: paaG (AZL_026710); 3-hydroxyacyl-CoA dehydrogenase / enoyl-CoA hydratase / 3-hydroxybutyryl-CoA epimerase / enoyl-CoA isomerase: fadB (AZL_a11100).
* 3-Oxopropanoate => Acetyl-CoA. 3-Oxopropanoate + CoA + NAD+ <=> Acetyl-CoA + CO2 + NADH + H+ (R00705, EC 1.2.1.18, 1.2.1.27). Catalysed by malonate-semialdehyde dehydrogenase (acetylating) / methylmalonate-semialdehyde dehydrogenase: iolA (AZL_a07240), iolA (AZL_b01030), iolA (AZL_d04790).
* 3-Oxopropanoate => Acetyl-CoA. 3-Oxopropanoate + CoA + NADP+ <=> Acetyl-CoA + CO2 + NADPH + H+ (R00706, EC 1.2.1.18). Catalysed by malonate-semialdehyde dehydrogenase (acetylating) / methylmalonate-semialdehyde dehydrogenase: iolA.
* (Z)-But-2-ene-1,2,3-tricarboxylate <=> (2S,3R)-3-Hydroxybutane-1,2,3-tricarboxylate. (2S,3R)-3-Hydroxybutane-1,2,3-tricarboxylate <=> (Z)-But-2-ene-1,2,3-tricarboxylate + H2O (R04425, EC 4.2.1.99). Catalysed by aconitate hydratase 2 / 2-methylisocitrate dehydratase: acnB (AZL_c04410); aconitate hydratase A / 2-methylisocitrate dehydratase: acnA (AZL_024440).
* (2S,3R)-3-Hydroxybutane-1,2,3-tricarboxylate <=> Succinate. (2S,3R)-3-Hydroxybutane-1,2,3-tricarboxylate <=> Pyruvate + Succinate (R00409, EC 4.1.3.30). Catalysed by isocitrate/methylisocitrate lyase: aceA (AZL_d00840).
* Propanoyl-CoA <=> Propionyladenylate. Propionyladenylate + CoA <=> AMP + Propanoyl-CoA (R00926, EC 6.2.1.1, 6.2.1.17). Catalysed by acetyl-CoA synthetase: acs (AZL_024380), AZL_a02490, acs (AZL_a05720); propionyl-CoA synthetase: AZL_021530.
* Propionyladenylate <=> Propanoate. ATP + Propanoate <=> Diphosphate + Propionyladenylate (R01354, EC 6.2.1.1, 6.2.1.17). Catalysed by acetyl-CoA synthetase: acs, AZL_a02490; propionyl-CoA synthetase: AZL_021530.
* Propanoyl phosphate <=> Propanoyl-CoA. Propanoyl-CoA + Orthophosphate <=> Propanoyl phosphate + CoA (R00921, EC 2.3.1.8). Catalysed by phosphate acetyltransferase: pta (AZL_006980), pta (AZL_b03080).
* 2-Oxobutanoate <=> Propanoyl-CoA. 2-Oxobutanoate + CoA <=> Propanoyl-CoA + Formate (R06987, EC 2.3.1.54). Catalysed by formate C-acetyltransferase: pflD (AZL_c04440).
* Enzyme N6-(dihydrolipoyl)lysine => Enzyme N6-(lipoyl)lysine. Enzyme N6-(dihydrolipoyl)lysine + NAD+ <=> Enzyme N6-(lipoyl)lysine + NADH + H+ (R07618, EC 1.8.1.4). Catalysed by dihydrolipoyl dehydrogenase: pdhD (AZL_015170), pdhD (AZL_025020).
* Propanoate <=> Propanoyl phosphate. ATP + Propanoate <=> ADP + Propanoyl phosphate (R01353, EC 2.7.2.1). Catalysed by acetate kinase: ackA (AZL_006990), ackA (AZL_b03070).
* 3-Oxopropanoate <=> beta-Alanine. L-Alanine + 3-Oxopropanoate <=> Pyruvate + beta-Alanine (R00907, EC 2.6.1.18). Catalysed by beta-alanine--pyruvate transaminase: AZL_a07230.
* beta-Alanine <=> 3-Oxopropanoate. beta-Alanine + 2-Oxoglutarate <=> 3-Oxopropanoate + L-Glutamate (R00908, EC 2.6.1.19). Catalysed by 4-aminobutyrate aminotransferase / (S)-3-amino-2-methylpropionate transaminase / 5-aminovalerate transaminase: gabT (AZL_c00280).
* Acetyl-CoA => Malonyl-CoA. ATP + Acetyl-CoA + HCO3- <=> ADP + Orthophosphate + Malonyl-CoA (R00742, EC 6.4.1.2). Catalysed by acetyl-CoA carboxylase, biotin carboxylase subunit: accC (AZL_010750), accC (AZL_a02440); acetyl-CoA carboxylase carboxyl transferase subunit alpha: accA (AZL_003890); acetyl-CoA carboxylase carboxyl transferase subunit beta: accD (AZL_027060); acetyl-CoA carboxylase biotin carboxyl carrier protein: accB (AZL_010740), accB (AZL_a02450).
* Malonyl-CoA => Acetyl-CoA. Malonyl-CoA <=> Acetyl-CoA + CO2 (R00233, EC 4.1.1.9). Catalysed by malonyl-CoA decarboxylase: AZL_019190.
* (S)-Methylmalonate semialdehyde => Propanoyl-CoA. (S)-Methylmalonate semialdehyde + CoA + NAD+ <=> Propanoyl-CoA + CO2 + NADH + H+ (R00935, EC 1.2.1.27). Catalysed by malonate-semialdehyde dehydrogenase (acetylating) / methylmalonate-semialdehyde dehydrogenase: iolA.
* Succinate <=> Succinyl-CoA. ATP + Succinate + CoA <=> ADP + Orthophosphate + Succinyl-CoA (R00405, EC 6.2.1.5). Catalysed by succinyl-CoA synthetase alpha subunit: sucD (AZL_025770), sucD (AZL_a03550); succinyl-CoA synthetase beta subunit: sucC (AZL_025760), sucC (AZL_a03540).
* 2-Hydroxybutanoic acid <=> 2-Oxobutanoate. 2-Hydroxybutanoic acid + NAD+ <=> 2-Oxobutanoate + NADH + H+ (R01000, EC 1.1.1.27). Catalysed by L-lactate dehydrogenase: ldh (AZL_026880).
* Glycerone phosphate => Methylglyoxal. Glycerone phosphate <=> Methylglyoxal + Orthophosphate (R01016, EC 4.2.3.3). Catalysed by methylglyoxal synthase: mgsA (AZL_d01460).

[Modules complete in this genome]
* Propanoyl-CoA metabolism, propanoyl-CoA => succinyl-CoA (M00741)
